One subsystem of Recon3D_copy (cdanielmachado/fluxbound), a genome-scale metabolic model of Homo sapiens: 9 reactions and 100 genes (part 85 of 92).
The model file names no subsystems; reactions are grouped by the subsystem or pathway that their identifiers have in BiGG, VMH, KEGG or MetaCyc, so a group may be only a fragment of its pathway.

(continued) ATP5PF and ATP5PO and ATP5MF) or (ATP5PD and ATP5MG and ATP5MGL and DMAC2L and NSF and ATP5F1A and ATP5F1B and ATP5F1C and ATP5F1D and ATP5F1E and ATP5PB and ATP5MC2 and ATP5ME and ATP5PF and ATP5PO and ATP5MF) or (ATP5PD and ATP5MG and ATP5MGL and DMAC2L and NSF and ATP5F1A and ATP5F1B and ATP5F1C and ATP5F1D and ATP5F1E and ATP5PB and ATP5MC2 and ATP5ME and ATP5PF and ATP5PO and ATP5MF) or (ATP5PD and ATP5MG and ATP5MGL and DMAC2L and NSF and ATP5F1A and ATP5F1B and ATP5F1C and ATP5F1D and ATP5F1E and ATP5PB and ATP5MC2 and ATP5ME and ATP5PF and ATP5PO and ATP5MF) or (ATP5PD and ATP5MG and ATP5MGL and DMAC2L and NSF and ATP5F1A and ATP5F1B and ATP5F1C and ATP5F1D and ATP5F1E and ATP5PB and ATP5MC2 and ATP5ME and ATP5PF and ATP5PO and ATP5MF) or (ATP5PD and ATP5MG and ATP5MGL and DMAC2L and NSF and ATP5F1A and ATP5F1B and ATP5F1C and ATP5F1D and ATP5F1E and ATP5PB and ATP5MC2 and ATP5ME and ATP5PF and ATP5PO and ATP5MF) or (ATP5PD and ATP5MG and ATP5MGL and DMAC2L and NSF and ATP5F1A and ATP5F1B and ATP5F1C and ATP5F1D and ATP5F1E and ATP5PB and ATP5MC3 and ATP5ME and ATP5PF and ATP5PO and ATP5MF) or (ATP5PD and ATP5MG and ATP5MGL and DMAC2L and NSF and ATP5F1A and ATP5F1B and ATP5F1C and ATP5F1D and ATP5F1E and ATP5PB and ATP5MC3 and ATP5ME and ATP5PF and ATP5PO and ATP5MF) or (ATP5PD and ATP5MG and ATP5MGL and DMAC2L and NSF and ATP5F1A and ATP5F1B and ATP5F1C and ATP5F1D and ATP5F1E and ATP5PB and ATP5MC3 and ATP5ME and ATP5PF and ATP5PO and ATP5MF) or (ATP5PD and ATP5MG and ATP5MGL and DMAC2L and NSF and ATP5F1A and ATP5F1B and ATP5F1C and ATP5F1D and ATP5F1E and ATP5PB and ATP5MC3 and ATP5ME and ATP5PF and ATP5PO and ATP5MF) or (ATP5PD and ATP5MG and ATP5MGL and DMAC2L and NSF and ATP5F1A and ATP5F1B and ATP5F1C and ATP5F1D and ATP5F1E and ATP5PB and ATP5MC3 and ATP5ME and ATP5PF and ATP5PO and ATP5MF) or (ATP5PD and ATP5MG and ATP5MGL and DMAC2L and NSF and ATP5F1A and ATP5F1B and ATP5F1C and ATP5F1D and ATP5F1E and ATP5PB and ATP5MC3 and ATP5ME and ATP5PF and ATP5PO and ATP5MF) or (ATP5PD and ATP5MG and ATP5MGL and DMAC2L and NSF and ATP5F1A and ATP5F1B and ATP5F1C and ATP5F1D and ATP5F1E and ATP5PB and ATP5MC3 and ATP5ME and ATP5PF and ATP5PO and ATP5MF) or (ATP5PD and ATP5MG and ATP5MGL and DMAC2L and NSF and ATP5F1A and ATP5F1B and ATP5F1C and ATP5F1D and ATP5F1E and ATP5PB and ATP5MC3 and ATP5ME and ATP5PF and ATP5PO and ATP5MF) or (ATP5PD and ATP5MG and ATP5MGL and DMAC2L and NSF and ATP5F1A and ATP5F1B and ATP5F1C and ATP5F1D and ATP5F1E and ATP5PB and ATP5MC3 and ATP5ME and ATP5PF and ATP5PO and ATP5MF) or (ATP5PD and ATP5MG and ATP5MGL and DMAC2L and NSF and ATP5F1A and ATP5F1B and ATP5F1C and ATP5F1D and ATP5F1E and ATP5PB and ATP5MC3 and ATP5ME and ATP5PF and ATP5PO and ATP5MF) or (ATP5PD and ATP5MG and ATP5MGL and DMAC2L and NSF and ATP5F1A and ATP5F1B and ATP5F1C and ATP5F1D and ATP5F1E and ATP5PB and ATP5MC3 and ATP5ME and ATP5PF and ATP5PO and ATP5MF) or (ATP5PD and ATP5MG and ATP5MGL and DMAC2L and NSF and ATP5F1A and ATP5F1B and ATP5F1C and ATP5F1D and ATP5F1E and ATP5PB and ATP5MC3 and ATP5ME and ATP5PF and ATP5PO and ATP5MF) or (ATP5PD and ATP5MG and ATP5MGL and DMAC2L and NSF and ATP5F1A and ATP5F1B and ATP5F1C and ATP5F1D and ATP5F1E and ATP5PB and ATP5MC3 and ATP5ME and ATP5PF and ATP5PO and ATP5MF) or (ATP5PD and ATP5MG and ATP5MGL and DMAC2L and NSF and ATP5F1A and ATP5F1B and ATP5F1C and ATP5F1D and ATP5F1E and ATP5PB and ATP5MC3 and ATP5ME and ATP5PF and ATP5PO and ATP5MF) or (ATP5PD and ATP5MG and ATP5MGL and DMAC2L and NSF and ATP5F1A and ATP5F1B and ATP5F1C and ATP5F1D and ATP5F1E and ATP5PB and ATP5MC3 and ATP5ME and ATP5PF and ATP5PO and ATP5MF) or (ATP5PD and ATP5MG and ATP5MGL and DMAC2L and NSF and ATP5F1A and ATP5F1B and ATP5F1C and ATP5F1D and ATP5F1E and ATP5PB and ATP5MC3 and ATP5ME and ATP5PF and ATP5PO and ATP5MF) or (ATP5PD and ATP5MG and ATP5MGL and DMAC2L and NSF and ATP5F1A and ATP5F1B and ATP5F1C and ATP5F1D and ATP5F1E and ATP5PB and ATP5MC3 and ATP5ME and ATP5PF and ATP5PO and ATP5MF) or (ATP5PD and ATP5MG and ATP5MGL and DMAC2L and NSF and ATP5F1A and ATP5F1B and ATP5F1C and ATP5F1D and ATP5F1E and ATP5PB and ATP5MC3 and ATP5ME and ATP5PF and ATP5PO and ATP5MF) or (ATP5PD and ATP5MG and ATP5MGL and DMAC2L and NSF and ATP5F1A and ATP5F1B and ATP5F1C and ATP5F1D and ATP5F1E and ATP5PB and ATP5MC3 and ATP5ME and ATP5PF and ATP5PO and ATP5MF) or (ATP5PD and ATP5MG and ATP5MGL and DMAC2L and NSF and ATP5F1A and ATP5F1B and ATP5F1C and ATP5F1D and ATP5F1E and ATP5PB and ATP5MC3 and ATP5ME and ATP5PF and ATP5PO and ATP5MF) or (ATP5PD and ATP5MG and ATP5MGL and DMAC2L and NSF and ATP5F1A and ATP5F1B and ATP5F1C and ATP5F1D and ATP5F1E and ATP5PB and ATP5MC3 and ATP5ME and ATP5PF and ATP5PO and ATP5MF) or (ATP5PD and ATP5MG and ATP5MGL and DMAC2L and NSF and ATP5F1A and ATP5F1B and ATP5F1C and ATP5F1D and ATP5F1E and ATP5PB and ATP5MC3 and ATP5ME and ATP5PF and ATP5PO and ATP5MF) or (ATP5PD and ATP5MG and ATP5MGL and DMAC2L and NSF and ATP5F1A and ATP5F1B and ATP5F1C and ATP5F1D and ATP5F1E and ATP5PB and ATP5MC3 and ATP5ME and ATP5PF and ATP5PO and ATP5MF) or (ATP5PD and ATP5MG and ATP5MGL and DMAC2L and NSF and ATP5F1A and ATP5F1B and ATP5F1C and ATP5F1D and ATP5F1E and ATP5PB and ATP5MC3 and ATP5ME and ATP5PF and ATP5PO and ATP5MF) or (ATP5PD and ATP5MG and ATP5MGL and DMAC2L and NSF and ATP5F1A and ATP5F1B and ATP5F1C and ATP5F1D and ATP5F1E and ATP5PB and ATP5MC3 and ATP5ME and ATP5PF and ATP5PO and ATP5MF) or (ATP5PD and ATP5MG and ATP5MGL and DMAC2L and NSF and ATP5F1A and ATP5F1B and ATP5F1C and ATP5F1D and ATP5F1E and ATP5PB and ATP5MC3 and ATP5ME and ATP5PF and ATP5PO and ATP5MF) or (ATP5PD and ATP5MG and ATP5MGL and DMAC2L and NSF and ATP5F1A and ATP5F1B and ATP5F1C and ATP5F1D and ATP5F1E and ATP5PB and ATP5MC3 and ATP5ME and ATP5PF and ATP5PO and ATP5MF) or (ATP5PD and ATP5MG and ATP5MGL and DMAC2L and NSF and ATP5F1A and ATP5F1B and ATP5F1C and ATP5F1D and ATP5F1E and ATP5PB and ATP5MC3 and ATP5ME and ATP5PF and ATP5PO and ATP5MF) or (ATP5PD and ATP5MG and ATP5MGL and DMAC2L and NSF and ATP5F1A and ATP5F1B and ATP5F1C and ATP5F1D and ATP5F1E and ATP5PB and ATP5MC3 and ATP5ME and ATP5PF and ATP5PO and ATP5MF) or (ATP5PD and ATP5MG and ATP5MGL and DMAC2L and NSF and ATP5F1A and ATP5F1B and ATP5F1C and ATP5F1D and ATP5F1E and ATP5PB and ATP5MC3 and ATP5ME and ATP5PF and ATP5PO and ATP5MF) or (ATP5PD and ATP5MG and ATP5MGL and DMAC2L and NSF and ATP5F1A and ATP5F1B and ATP5F1C and ATP5F1D and ATP5F1E and ATP5PB and ATP5MC3 and ATP5ME and ATP5PF and ATP5PO and ATP5MF) or (ATP5PD and ATP5MG and ATP5MGL and DMAC2L and NSF and ATP5F1A and ATP5F1B and ATP5F1C and ATP5F1D and ATP5F1E and ATP5PB and ATP5MC3 and ATP5ME and ATP5PF and ATP5PO and ATP5MF) or (ATP5PD and ATP5MG and ATP5MGL and DMAC2L and NSF and ATP5F1A and ATP5F1B and ATP5F1C and ATP5F1D and ATP5F1E and ATP5PB and ATP5MC3 and ATP5ME and ATP5PF and ATP5PO and ATP5MF) or (ATP5PD and ATP5MG and ATP5MGL and DMAC2L and NSF and ATP5F1A and ATP5F1B and ATP5F1C and ATP5F1D and ATP5F1E and ATP5PB and ATP5MC3 and ATP5ME and ATP5PF and ATP5PO and ATP5MF) or (ATP5PD and ATP5MG and ATP5MGL and DMAC2L and NSF and ATP5F1A and ATP5F1B and ATP5F1C and ATP5F1D and ATP5F1E and ATP5PB and ATP5MC3 and ATP5ME and ATP5PF and ATP5PO and ATP5MF) or (ATP5PD and ATP5MG and ATP5MGL and DMAC2L and NSF and ATP5F1A and ATP5F1B and ATP5F1C and ATP5F1D and ATP5F1E and ATP5PB and ATP5MC3 and ATP5ME and ATP5PF and ATP5PO and ATP5MF) or (ATP5PD and ATP5MG and ATP5MGL and DMAC2L and NSF and ATP5F1A and ATP5F1B and ATP5F1C and ATP5F1D and ATP5F1E and ATP5PB and ATP5MC3 and ATP5ME and ATP5PF and ATP5PO and ATP5MF) or (ATP5PD and ATP5MG and ATP5MGL and DMAC2L and NSF and ATP5F1A and ATP5F1B and ATP5F1C and ATP5F1D and ATP5F1E and ATP5PB and ATP5MC3 and ATP5ME and ATP5PF and ATP5PO and ATP5MF) or (ATP5PD and ATP5MG and ATP5MGL and DMAC2L and NSF and ATP5F1A and ATP5F1B and ATP5F1C and ATP5F1D and ATP5F1E and ATP5PB and ATP5MC3 and ATP5ME and ATP5PF and ATP5PO and ATP5MF) or (ATP5PD and ATP5MG and ATP5MGL and DMAC2L and NSF and ATP5F1A and ATP5F1B and ATP5F1C and ATP5F1D and ATP5F1E and ATP5PB and ATP5MC3 and ATP5ME and ATP5PF and ATP5PO and ATP5MF) or (ATP5PD and ATP5MG and ATP5MGL and DMAC2L and NSF and ATP5F1A and ATP5F1B and ATP5F1C and ATP5F1D and ATP5F1E and ATP5PB and ATP5MC3 and ATP5ME and ATP5PF and ATP5PO and ATP5MF) or (ATP5PD and ATP5MG and ATP5MGL and DMAC2L and NSF and ATP5F1A and ATP5F1B and ATP5F1C and ATP5F1D and ATP5F1E and ATP5PB and ATP5MC3 and ATP5ME and ATP5PF and ATP5PO and ATP5MF) or (ATP5PD and ATP5MG and ATP5MGL and DMAC2L and NSF and ATP5F1A and ATP5F1B and ATP5F1C and ATP5F1D and ATP5F1E and ATP5PB and ATP5MC3 and ATP5ME and ATP5PF and ATP5PO and ATP5MF) or (ATP5PD and ATP5MG and ATP5MGL and DMAC2L and NSF and ATP5F1A and ATP5F1B and ATP5F1C and ATP5F1D and ATP5F1E and ATP5PB and ATP5MC3 and ATP5ME and ATP5PF and ATP5PO and ATP5MF) or (ATP5PD and ATP5MG and ATP5MGL and DMAC2L and NSF and ATP5F1A and ATP5F1B and ATP5F1C and ATP5F1D and ATP5F1E and ATP5PB and ATP5MC3 and ATP5ME and ATP5PF and ATP5PO and ATP5MF) or (ATP5PD and ATP5MG and ATP5MGL and DMAC2L and NSF and ATP5F1A and ATP5F1B and ATP5F1C and ATP5F1D and ATP5F1E and ATP5PB and ATP5MC1 and ATP5ME and ATP5PF and ATP5PO and ATP5MF) or (ATP5PD and ATP5MG and ATP5MGL and DMAC2L and NSF and ATP5F1A and ATP5F1B and ATP5F1C and ATP5F1D and ATP5F1E and ATP5PB and ATP5MC1 and ATP5ME and ATP5PF and ATP5PO and ATP5MF) or (ATP5PD and ATP5MG and ATP5MGL and DMAC2L and NSF and ATP5F1A and ATP5F1B and ATP5F1C and ATP5F1D and ATP5F1E and ATP5PB and ATP5MC1 and ATP5ME and ATP5PF and ATP5PO and ATP5MF) or (ATP5PD and ATP5MG and ATP5MGL and DMAC2L and NSF and ATP5F1A and ATP5F1B and ATP5F1C and ATP5F1D and ATP5F1E and ATP5PB and ATP5MC1 and ATP5ME and ATP5PF and ATP5PO and ATP5MF) or (ATP5PD and ATP5MG and ATP5MGL and DMAC2L and NSF and ATP5F1A and ATP5F1B and ATP5F1C and ATP5F1D and ATP5F1E and ATP5PB and ATP5MC1 and ATP5ME and ATP5PF and ATP5PO and ATP5MF) or (ATP5PD and ATP5MG and ATP5MGL and DMAC2L and NSF and ATP5F1A and ATP5F1B and ATP5F1C and ATP5F1D and ATP5F1E and ATP5PB and ATP5MC1 and ATP5ME and ATP5PF and ATP5PO and ATP5MF) or (ATP5PD and ATP5MG and ATP5MGL and DMAC2L and NSF and ATP5F1A and ATP5F1B and ATP5F1C and ATP5F1D and ATP5F1E and ATP5PB and ATP5MC1 and ATP5ME and ATP5PF and ATP5PO and ATP5MF) or (ATP5PD and ATP5MG and ATP5MGL and DMAC2L and NSF and ATP5F1A and ATP5F1B and ATP5F1C and ATP5F1D and ATP5F1E and ATP5PB and ATP5MC1 and ATP5ME and ATP5PF and ATP5PO and ATP5MF) or (ATP5PD and ATP5MG and ATP5MGL and DMAC2L and NSF and ATP5F1A and ATP5F1B and ATP5F1C and ATP5F1D and ATP5F1E and ATP5PB and ATP5MC1 and ATP5ME and ATP5PF and ATP5PO and ATP5MF) or (ATP5PD and ATP5MG and ATP5MGL and DMAC2L and NSF and ATP5F1A and ATP5F1B and ATP5F1C and ATP5F1D and ATP5F1E and ATP5PB and ATP5MC1 and ATP5ME and ATP5PF and ATP5PO and ATP5MF) or (ATP5PD and ATP5MG and ATP5MGL and DMAC2L and NSF and ATP5F1A and ATP5F1B and ATP5F1C and ATP5F1D and ATP5F1E and ATP5PB and ATP5MC1 and ATP5ME and ATP5PF and ATP5PO and ATP5MF) or (ATP5PD and ATP5MG and ATP5MGL and DMAC2L and NSF and ATP5F1A and ATP5F1B and ATP5F1C and ATP5F1D and ATP5F1E and ATP5PB and ATP5MC1 and ATP5ME and ATP5PF and ATP5PO and ATP5MF) or (ATP5PD and ATP5MG and ATP5MGL and DMAC2L and NSF and ATP5F1A and ATP5F1B and ATP5F1C and ATP5F1D and ATP5F1E and ATP5PB and ATP5MC1 and ATP5ME and ATP5PF and ATP5PO and ATP5MF) or (ATP5PD and ATP5MG and ATP5MGL and DMAC2L and NSF and ATP5F1A and ATP5F1B and ATP5F1C and ATP5F1D and ATP5F1E and ATP5PB and ATP5MC1 and ATP5ME and ATP5PF and ATP5PO and ATP5MF) or (ATP5PD and ATP5MG and ATP5MGL and DMAC2L and NSF and ATP5F1A and ATP5F1B and ATP5F1C and ATP5F1D and ATP5F1E and ATP5PB and ATP5MC1 and ATP5ME and ATP5PF and ATP5PO and ATP5MF) or (ATP5PD and ATP5MG and ATP5MGL and DMAC2L and NSF and ATP5F1A and ATP5F1B and ATP5F1C and ATP5F1D and ATP5F1E and ATP5PB and ATP5MC1 and ATP5ME and ATP5PF and ATP5PO and ATP5MF) or (ATP5PD and ATP5MG and ATP5MGL and DMAC2L and NSF and ATP5F1A and ATP5F1B and ATP5F1C and ATP5F1D and ATP5F1E and ATP5PB and ATP5MC1 and ATP5ME and ATP5PF and ATP5PO and ATP5MF) or (ATP5PD and ATP5MG and ATP5MGL and DMAC2L and NSF and ATP5F1A and ATP5F1B and ATP5F1C and ATP5F1D and ATP5F1E and ATP5PB and ATP5MC1 and ATP5ME and ATP5PF and ATP5PO and ATP5MF) or (ATP5PD and ATP5MG and ATP5MGL and DMAC2L and NSF and ATP5F1A and ATP5F1B and ATP5F1C and ATP5F1D and ATP5F1E and ATP5PB and ATP5MC1 and ATP5ME and ATP5PF and ATP5PO and ATP5MF) or (ATP5PD and ATP5MG and ATP5MGL and DMAC2L and NSF and ATP5F1A and ATP5F1B and ATP5F1C and ATP5F1D and ATP5F1E and ATP5PB and ATP5MC1 and ATP5ME and ATP5PF and ATP5PO and ATP5MF) or (ATP5PD and ATP5MG and ATP5MGL and DMAC2L and NSF and ATP5F1A and ATP5F1B and ATP5F1C and ATP5F1D and ATP5F1E and ATP5PB and ATP5MC1 and ATP5ME and ATP5PF and ATP5PO and ATP5MF) or (ATP5PD and ATP5MG and ATP5MGL and DMAC2L and NSF and ATP5F1A and ATP5F1B and ATP5F1C and ATP5F1D and ATP5F1E and ATP5PB and ATP5MC1 and ATP5ME and ATP5PF and ATP5PO and ATP5MF) or (ATP5PD and ATP5MG and ATP5MGL and DMAC2L and NSF and ATP5F1A and ATP5F1B and ATP5F1C and ATP5F1D and ATP5F1E and ATP5PB and ATP5MC1 and ATP5ME and ATP5PF and ATP5PO and ATP5MF) or (ATP5PD and ATP5MG and ATP5MGL and DMAC2L and NSF and ATP5F1A and ATP5F1B and ATP5F1C and ATP5F1D and ATP5F1E and ATP5PB and ATP5MC1 and ATP5ME and ATP5PF and ATP5PO and ATP5MF) or (ATP5PD and ATP5MG and ATP5MGL and DMAC2L and NSF and ATP5F1A and ATP5F1B and ATP5F1C and ATP5F1D and ATP5F1E and ATP5PB and ATP5MC1 and ATP5ME and ATP5PF and ATP5PO and ATP5MF) or (ATP5PD and ATP5MG and ATP5MGL and DMAC2L and NSF and ATP5F1A and ATP5F1B and ATP5F1C and ATP5F1D and ATP5F1E and ATP5PB and ATP5MC1 and ATP5ME and ATP5PF and ATP5PO and ATP5MF) or (ATP5PD and ATP5MG and ATP5MGL and DMAC2L and NSF and ATP5F1A and ATP5F1B and ATP5F1C and ATP5F1D and ATP5F1E and ATP5PB and ATP5MC1 and ATP5ME and ATP5PF and ATP5PO and ATP5MF) or (ATP5PD and ATP5MG and ATP5MGL and DMAC2L and NSF and ATP5F1A and ATP5F1B and ATP5F1C and ATP5F1D and ATP5F1E and ATP5PB and ATP5MC1 and ATP5ME and ATP5PF and ATP5PO and ATP5MF) or (ATP5PD and ATP5MG and ATP5MGL and DMAC2L and NSF and ATP5F1A and ATP5F1B and ATP5F1C and ATP5F1D and ATP5F1E and ATP5PB and ATP5MC1 and ATP5ME and ATP5PF and ATP5PO and ATP5MF) or (ATP5PD and ATP5MG and ATP5MGL and DMAC2L and NSF and ATP5F1A and ATP5F1B and ATP5F1C and ATP5F1D and ATP5F1E and ATP5PB and ATP5MC1 and ATP5ME and ATP5PF and ATP5PO and ATP5MF) or (ATP5PD and ATP5MG and ATP5MGL and DMAC2L and NSF and ATP5F1A and ATP5F1B and ATP5F1C and ATP5F1D and ATP5F1E and ATP5PB and ATP5MC2 and ATP5ME and ATP5PF and ATP5PO and ATP5MF) or (ATP5PD and ATP5MG and ATP5MGL and DMAC2L and NSF and ATP5F1A and ATP5F1B and ATP5F1C and ATP5F1D and ATP5F1E and ATP5PB and ATP5MC2 and ATP5ME and ATP5PF and ATP5PO and ATP5MF) or (ATP5PD and ATP5MG and ATP5MGL and DMAC2L and NSF and ATP5F1A and ATP5F1B and ATP5F1C and ATP5F1D and ATP5F1E and ATP5PB and ATP5MC2 and ATP5ME and ATP5PF and ATP5PO and ATP5MF) or (ATP5PD and ATP5MG and ATP5MGL and DMAC2L and NSF and ATP5F1A and ATP5F1B and ATP5F1C and ATP5F1D and ATP5F1E and ATP5PB and ATP5MC2 and ATP5ME and ATP5PF and ATP5PO and ATP5MF) or (ATP5PD and ATP5MG and ATP5MGL and DMAC2L and NSF and ATP5F1A and ATP5F1B and ATP5F1C and ATP5F1D and ATP5F1E and ATP5PB and ATP5MC2 and ATP5ME and ATP5PF and ATP5PO and ATP5MF) or (ATP5PD and ATP5MG and ATP5MGL and DMAC2L and NSF and ATP5F1A and ATP5F1B and ATP5F1C and ATP5F1D and ATP5F1E and ATP5PB and ATP5MC2 and ATP5ME and ATP5PF and ATP5PO and ATP5MF) or (ATP5PD and ATP5MG and ATP5MGL and DMAC2L and NSF and ATP5F1A and ATP5F1B and ATP5F1C and ATP5F1D and ATP5F1E and ATP5PB and ATP5MC2 and ATP5ME and ATP5PF and ATP5PO and ATP5MF) or (ATP5PD and ATP5MG and ATP5MGL and DMAC2L and NSF and ATP5F1A and ATP5F1B and ATP5F1C and ATP5F1D and ATP5F1E and ATP5PB and ATP5MC2 and ATP5ME and ATP5PF and ATP5PO and ATP5MF) or (ATP5PD and ATP5MG and ATP5MGL and DMAC2L and NSF and ATP5F1A and ATP5F1B and ATP5F1C and ATP5F1D and ATP5F1E and ATP5PB and ATP5MC2 and ATP5ME and ATP5PF and ATP5PO and ATP5MF) or (ATP5PD and ATP5MG and ATP5MGL and DMAC2L and NSF and ATP5F1A and ATP5F1B and ATP5F1C and ATP5F1D and ATP5F1E and ATP5PB and ATP5MC2 and ATP5ME and ATP5PF and ATP5PO and ATP5MF) or (ATP5PD and ATP5MG and ATP5MGL and DMAC2L and NSF and ATP5F1A and ATP5F1B and ATP5F1C and ATP5F1D and ATP5F1E and ATP5PB and ATP5MC2 and ATP5ME and ATP5PF and ATP5PO and ATP5MF) or (ATP5PD and ATP5MG and ATP5MGL and DMAC2L and NSF and ATP5F1A and ATP5F1B and ATP5F1C and ATP5F1D and ATP5F1E and ATP5PB and ATP5MC2 and ATP5ME and ATP5PF and ATP5PO and ATP5MF) or (ATP5PD and ATP5MG and ATP5MGL and DMAC2L and NSF and ATP5F1A and ATP5F1B and ATP5F1C and ATP5F1D and ATP5F1E and ATP5PB and ATP5MC2 and ATP5ME and ATP5PF and ATP5PO and ATP5MF) or (ATP5PD and ATP5MG and ATP5MGL and DMAC2L and NSF and ATP5F1A and ATP5F1B and ATP5F1C and ATP5F1D and ATP5F1E and ATP5PB and ATP5MC2 and ATP5ME and ATP5PF and ATP5PO and ATP5MF) or (ATP5PD and ATP5MG and ATP5MGL and DMAC2L and NSF and ATP5F1A and ATP5F1B and ATP5F1C and ATP5F1D and ATP5F1E and ATP5PB and ATP5MC2 and ATP5ME and ATP5PF and ATP5PO and ATP5MF) or (ATP5PD and ATP5MG and ATP5MGL and DMAC2L and NSF and ATP5F1A and ATP5F1B and ATP5F1C and ATP5F1D and ATP5F1E and ATP5PB and ATP5MC2 and ATP5ME and ATP5PF and ATP5PO and ATP5MF) or (ATP5PD and ATP5MG and ATP5MGL and DMAC2L and NSF and ATP5F1A and ATP5F1B and ATP5F1C and ATP5F1D and ATP5F1E and ATP5PB and ATP5MC2 and ATP5ME and ATP5PF and ATP5PO and ATP5MF) or (ATP5PD and ATP5MG and ATP5MGL and DMAC2L and NSF and ATP5F1A and ATP5F1B and ATP5F1C and ATP5F1D and ATP5F1E and ATP5PB and ATP5MC2 and ATP5ME and ATP5PF and ATP5PO and ATP5MF) or (ATP5PD and ATP5MG and ATP5MGL and DMAC2L and NSF and ATP5F1A and ATP5F1B and ATP5F1C and ATP5F1D and ATP5F1E and ATP5PB and ATP5MC2 and ATP5ME and ATP5PF and ATP5PO and ATP5MF) or (ATP5PD and ATP5MG and ATP5MGL and DMAC2L and NSF and ATP5F1A and ATP5F1B and ATP5F1C and ATP5F1D and ATP5F1E and ATP5PB and ATP5MC2 and ATP5ME and ATP5PF and ATP5PO and ATP5MF) or (ATP5PD and ATP5MG and ATP5MGL and DMAC2L and NSF and ATP5F1A and ATP5F1B and ATP5F1C and ATP5F1D and ATP5F1E and ATP5PB and ATP5MC2 and ATP5ME and ATP5PF and ATP5PO and ATP5MF) or (ATP5PD and ATP5MG and ATP5MGL and DMAC2L and NSF and ATP5F1A and ATP5F1B and ATP5F1C and ATP5F1D and ATP5F1E and ATP5PB and ATP5MC2 and ATP5ME and ATP5PF and ATP5PO and ATP5MF) or (ATP5PD and ATP5MG and ATP5MGL and DMAC2L and NSF and ATP5F1A and ATP5F1B and ATP5F1C and ATP5F1D and ATP5F1E and ATP5PB and ATP5MC2 and ATP5ME and ATP5PF and ATP5PO and ATP5MF) or (ATP5PD and ATP5MG and ATP5MGL and DMAC2L and NSF and ATP5F1A and ATP5F1B and ATP5F1C and ATP5F1D and ATP5F1E and ATP5PB and ATP5MC2 and ATP5ME and ATP5PF and ATP5PO and ATP5MF) or (ATP5PD and ATP5MG and ATP5MGL and DMAC2L and NSF and ATP5F1A and ATP5F1B and ATP5F1C and ATP5F1D and ATP5F1E and ATP5PB and ATP5MC2 and ATP5ME and ATP5PF and ATP5PO and ATP5MF) or (ATP5PD and ATP5MG and ATP5MGL and DMAC2L and NSF and ATP5F1A and ATP5F1B and ATP5F1C and ATP5F1D and ATP5F1E and ATP5PB and ATP5MC2 and ATP5ME and ATP5PF and ATP5PO and ATP5MF) or (ATP5PD and ATP5MG and ATP5MGL and DMAC2L and NSF and ATP5F1A and ATP5F1B and ATP5F1C and ATP5F1D and ATP5F1E and ATP5PB and ATP5MC2 and ATP5ME and ATP5PF and ATP5PO and ATP5MF) or (ATP5PD and ATP5MG and ATP5MGL and DMAC2L and NSF and ATP5F1A and ATP5F1B and ATP5F1C and ATP5F1D and ATP5F1E and ATP5PB and ATP5MC2 and ATP5ME and ATP5PF and ATP5PO and ATP5MF) or (ATP5PD and ATP5MG and ATP5MGL and DMAC2L and NSF and ATP5F1A and ATP5F1B and ATP5F1C and ATP5F1D and ATP5F1E and ATP5PB and ATP5MC2 and ATP5ME and ATP5PF and ATP5PO and ATP5MF) or (ATP5PD and ATP5MG and ATP5MGL and DMAC2L and NSF and ATP5F1A and ATP5F1B and ATP5F1C and ATP5F1D and ATP5F1E and ATP5PB and ATP5MC2 and ATP5ME and ATP5PF and ATP5PO and ATP5MF) or (ATP5PD and ATP5MG and ATP5MGL and DMAC2L and NSF and ATP5F1A and ATP5F1B and ATP5F1C and ATP5F1D and ATP5F1E and ATP5PB and ATP5MC3 and ATP5ME and ATP5PF and ATP5PO and ATP5MF) or (ATP5PD and ATP5MG and ATP5MGL and DMAC2L and NSF and ATP5F1A and ATP5F1B and ATP5F1C and ATP5F1D and ATP5F1E and ATP5PB and ATP5MC3 and ATP5ME and ATP5PF and ATP5PO and ATP5MF) or (ATP5PD and ATP5MG and ATP5MGL and DMAC2L and NSF and ATP5F1A and ATP5F1B and ATP5F1C and ATP5F1D and ATP5F1E and ATP5PB and ATP5MC3 and ATP5ME and ATP5PF and ATP5PO and ATP5MF) or (ATP5PD and ATP5MG and ATP5MGL and DMAC2L and NSF and ATP5F1A and ATP5F1B and ATP5F1C and ATP5F1D and ATP5F1E and ATP5PB and ATP5MC3 and ATP5ME and ATP5PF and ATP5PO and ATP5MF) or (ATP5PD and ATP5MG and ATP5MGL and DMAC2L and NSF and ATP5F1A and ATP5F1B and ATP5F1C and ATP5F1D and ATP5F1E and ATP5PB and ATP5MC3 and ATP5ME and ATP5PF and ATP5PO and ATP5MF) or (ATP5PD and ATP5MG and ATP5MGL and DMAC2L and NSF and ATP5F1A and ATP5F1B and ATP5F1C and ATP5F1D and ATP5F1E and ATP5PB and ATP5MC3 and ATP5ME and ATP5PF and ATP5PO and ATP5MF) or (ATP5PD and ATP5MG and ATP5MGL and DMAC2L and NSF and ATP5F1A and ATP5F1B and ATP5F1C and ATP5F1D and ATP5F1E and ATP5PB and ATP5MC3 and ATP5ME and ATP5PF and ATP5PO and ATP5MF) or (ATP5PD and ATP5MG and ATP5MGL and DMAC2L and NSF and ATP5F1A and ATP5F1B and ATP5F1C and ATP5F1D and ATP5F1E and ATP5PB and ATP5MC3 and ATP5ME and ATP5PF and ATP5PO and ATP5MF) or (ATP5PD and ATP5MG and ATP5MGL and DMAC2L and NSF and ATP5F1A and ATP5F1B and ATP5F1C and ATP5F1D and ATP5F1E and ATP5PB and ATP5MC3 and ATP5ME and ATP5PF and ATP5PO and ATP5MF) or (ATP5PD and ATP5MG and ATP5MGL and DMAC2L and NSF and ATP5F1A and ATP5F1B and ATP5F1C and ATP5F1D and ATP5F1E and ATP5PB and ATP5MC3 and ATP5ME and ATP5PF and ATP5PO and ATP5MF) or (ATP5PD and ATP5MG and ATP5MGL and DMAC2L and NSF and ATP5F1A and ATP5F1B and ATP5F1C and ATP5F1D and ATP5F1E and ATP5PB and ATP5MC3 and ATP5ME and ATP5PF and ATP5PO and ATP5MF) or (ATP5PD and ATP5MG and ATP5MGL and DMAC2L and NSF and ATP5F1A and ATP5F1B and ATP5F1C and ATP5F1D and ATP5F1E and ATP5PB and ATP5MC3 and ATP5ME and ATP5PF and ATP5PO and ATP5MF) or (ATP5PD and ATP5MG and ATP5MGL and DMAC2L and NSF and ATP5F1A and ATP5F1B and ATP5F1C and ATP5F1D and ATP5F1E and ATP5PB and ATP5MC3 and ATP5ME and ATP5PF and ATP5PO and ATP5MF) or (ATP5PD and ATP5MG and ATP5MGL and DMAC2L and NSF and ATP5F1A and ATP5F1B and ATP5F1C and ATP5F1D and ATP5F1E and ATP5PB and ATP5MC3 and ATP5ME and ATP5PF and ATP5PO and ATP5MF) or (ATP5PD and ATP5MG and ATP5MGL and DMAC2L and NSF and ATP5F1A and ATP5F1B and ATP5F1C and ATP5F1D and ATP5F1E and ATP5PB and ATP5MC3 and ATP5ME and ATP5PF and ATP5PO and ATP5MF) or (ATP5PD and ATP5MG and ATP5MGL and DMAC2L and NSF and ATP5F1A and ATP5F1B and ATP5F1C and ATP5F1D and ATP5F1E and ATP5PB and ATP5MC3 and ATP5ME and ATP5PF and ATP5PO and ATP5MF) or (ATP5PD and ATP5MG and ATP5MGL and DMAC2L and NSF and ATP5F1A and ATP5F1B and ATP5F1C and ATP5F1D and ATP5F1E and ATP5PB and ATP5MC3 and ATP5ME and ATP5PF and ATP5PO and ATP5MF) or (ATP5PD and ATP5MG and ATP5MGL and DMAC2L and NSF and ATP5F1A and ATP5F1B and ATP5F1C and ATP5F1D and ATP5F1E and ATP5PB and ATP5MC3 and ATP5ME and ATP5PF and ATP5PO and ATP5MF) or (ATP5PD and ATP5MG and ATP5MGL and DMAC2L and NSF and ATP5F1A and ATP5F1B and ATP5F1C and ATP5F1D and ATP5F1E and ATP5PB and ATP5MC3 and ATP5ME and ATP5PF and ATP5PO and ATP5MF) or (ATP5PD and ATP5MG and ATP5MGL and DMAC2L and NSF and ATP5F1A and ATP5F1B and ATP5F1C and ATP5F1D and ATP5F1E and ATP5PB and ATP5MC3 and ATP5ME and ATP5PF and ATP5PO and ATP5MF) or (ATP5PD and ATP5MG and ATP5MGL and DMAC2L and NSF and ATP5F1A and ATP5F1B and ATP5F1C and ATP5F1D and ATP5F1E and ATP5PB and ATP5MC3 and ATP5ME and ATP5PF and ATP5PO and ATP5MF) or (ATP5PD and ATP5MG and ATP5MGL and DMAC2L and NSF and ATP5F1A and ATP5F1B and ATP5F1C and ATP5F1D and ATP5F1E and ATP5PB and ATP5MC3 and ATP5ME and ATP5PF and ATP5PO and ATP5MF) or (ATP5PD and ATP5MG and ATP5MGL and DMAC2L and NSF and ATP5F1A and ATP5F1B and ATP5F1C and ATP5F1D and ATP5F1E and ATP5PB and ATP5MC3 and ATP5ME and ATP5PF and ATP5PO and ATP5MF) or (ATP5PD and ATP5MG and ATP5MGL and DMAC2L and NSF and ATP5F1A and ATP5F1B and ATP5F1C and ATP5F1D and ATP5F1E and ATP5PB and ATP5MC3 and ATP5ME and ATP5PF and ATP5PO and ATP5MF) or (ATP5PD and ATP5MG and ATP5MGL and DMAC2L and NSF and ATP5F1A and ATP5F1B and ATP5F1C and ATP5F1D and ATP5F1E and ATP5PB and ATP5MC3 and ATP5ME and ATP5PF and ATP5PO and ATP5MF) or (ATP5PD and ATP5MG and ATP5MGL and DMAC2L and NSF and ATP5F1A and ATP5F1B and ATP5F1C and ATP5F1D and ATP5F1E and ATP5PB and ATP5MC3 and ATP5ME and ATP5PF and ATP5PO and ATP5MF) or (ATP5PD and ATP5MG and ATP5MGL and DMAC2L and NSF and ATP5F1A and ATP5F1B and ATP5F1C and ATP5F1D and ATP5F1E and ATP5PB and ATP5MC3 and ATP5ME and ATP5PF and ATP5PO and ATP5MF) or (ATP5PD and ATP5MG and ATP5MGL and DMAC2L and NSF and ATP5F1A and ATP5F1B and ATP5F1C and ATP5F1D and ATP5F1E and ATP5PB and ATP5MC3 and ATP5ME and ATP5PF and ATP5PO and ATP5MF) or (ATP5PD and ATP5MG and ATP5MGL and DMAC2L and NSF and ATP5F1A and ATP5F1B and ATP5F1C and ATP5F1D and ATP5F1E and ATP5PB and ATP5MC3 and ATP5ME and ATP5PF and ATP5PO and ATP5MF) or (ATP5PD and ATP5MG and ATP5MGL and DMAC2L and NSF and ATP5F1A and ATP5F1B and ATP5F1C and ATP5F1D and ATP5F1E and ATP5PB and ATP5MC3 and ATP5ME and ATP5PF and ATP5PO and ATP5MF) or (ATP5PD and ATP5MG and ATP5MGL and DMAC2L and NSF and ATP5F1A and ATP5F1B and ATP5F1C and ATP5F1D and ATP5F1E and ATP5PB and ATP5MC3 and ATP5ME and ATP5PF and ATP5PO and ATP5MF) or (ATP5PD and ATP5MG and ATP5MGL and DMAC2L and NSF and ATP5F1A and ATP5F1B and ATP5F1C and ATP5F1D and ATP5F1E and ATP5PB and ATP5MC3 and ATP5ME and ATP5PF and ATP5PO and ATP5MF) or (ATP5PD and ATP5MG and ATP5MGL and DMAC2L and NSF and ATP5F1A and ATP5F1B and ATP5F1C and ATP5F1D and ATP5F1E and ATP5PB and ATP5MC3 and ATP5ME and ATP5PF and ATP5PO and ATP5MF) or (ATP5PD and ATP5MG and ATP5MGL and DMAC2L and NSF and ATP5F1A and ATP5F1B and ATP5F1C and ATP5F1D and ATP5F1E and ATP5PB and ATP5MC3 and ATP5ME and ATP5PF and ATP5PO and ATP5MF) or (ATP5PD and ATP5MG and ATP5MGL and DMAC2L and NSF and ATP5F1A and ATP5F1B and ATP5F1C and ATP5F1D and ATP5F1E and ATP5PB and ATP5MC3 and ATP5ME and ATP5PF and ATP5PO and ATP5MF) or (ATP5PD and ATP5MG and ATP5MGL and DMAC2L and NSF and ATP5F1A and ATP5F1B and ATP5F1C and ATP5F1D and ATP5F1E and ATP5PB and ATP5MC3 and ATP5ME and ATP5PF and ATP5PO and ATP5MF) or (ATP5PD and ATP5MG and ATP5MGL and DMAC2L and NSF and ATP5F1A and ATP5F1B and ATP5F1C and ATP5F1D and ATP5F1E and ATP5PB and ATP5MC3 and ATP5ME and ATP5PF and ATP5PO and ATP5MF) or (ATP5PD and ATP5MG and ATP5MGL and DMAC2L and NSF and ATP5F1A and ATP5F1B and ATP5F1C and ATP5F1D and ATP5F1E and ATP5PB and ATP5MC3 and ATP5ME and ATP5PF and ATP5PO and ATP5MF) or (ATP5PD and ATP5MG and ATP5MGL and DMAC2L and NSF and ATP5F1A and ATP5F1B and ATP5F1C and ATP5F1D and ATP5F1E and ATP5PB and ATP5MC3 and ATP5ME and ATP5PF and ATP5PO and ATP5MF) or (ATP5PD and ATP5MG and ATP5MGL and DMAC2L and NSF and ATP5F1A and ATP5F1B and ATP5F1C and ATP5F1D and ATP5F1E and ATP5PB and ATP5MC3 and ATP5ME and ATP5PF and ATP5PO and ATP5MF) or (ATP5PD and ATP5MG and ATP5MGL and DMAC2L and NSF and ATP5F1A and ATP5F1B and ATP5F1C and ATP5F1D and ATP5F1E and ATP5PB and ATP5MC3 and ATP5ME and ATP5PF and ATP5PO and ATP5MF) or (ATP5PD and ATP5MG and ATP5MGL and DMAC2L and NSF and ATP5F1A and ATP5F1B and ATP5F1C and ATP5F1D and ATP5F1E and ATP5PB and ATP5MC3 and ATP5ME and ATP5PF and ATP5PO and ATP5MF) or (ATP5PD and ATP5MG and ATP5MGL and DMAC2L and NSF and ATP5F1A and ATP5F1B and ATP5F1C and ATP5F1D and ATP5F1E and ATP5PB and ATP5MC3 and ATP5ME and ATP5PF and ATP5PO and ATP5MF) or (ATP5PD and ATP5MG and ATP5MGL and DMAC2L and NSF and ATP5F1A and ATP5F1B and ATP5F1C and ATP5F1D and ATP5F1E and ATP5PB and ATP5MC3 and ATP5ME and ATP5PF and ATP5PO and ATP5MF) or (ATP5PD and ATP5MG and ATP5MGL and DMAC2L and NSF and ATP5F1A and ATP5F1B and ATP5F1C and ATP5F1D and ATP5F1E and ATP5PB and ATP5MC3 and ATP5ME and ATP5PF and ATP5PO and ATP5MF) or (ATP5PD and ATP5MG and ATP5MGL and DMAC2L and NSF and ATP5F1A and ATP5F1B and ATP5F1C and ATP5F1D and ATP5F1E and ATP5PB and ATP5MC1 and ATP5ME and ATP5PF and ATP5PO and ATP5MF) or (ATP5PD and ATP5MG and ATP5MGL and DMAC2L and NSF and ATP5F1A and ATP5F1B and ATP5F1C and ATP5F1D and ATP5F1E and ATP5PB and ATP5MC1 and ATP5ME and ATP5PF and ATP5PO and ATP5MF) or (ATP5PD and ATP5MG and ATP5MGL and DMAC2L and NSF and ATP5F1A and ATP5F1B and ATP5F1C and ATP5F1D and ATP5F1E and ATP5PB and ATP5MC1 and ATP5ME and ATP5PF and ATP5PO and ATP5MF) or (ATP5PD and ATP5MG and ATP5MGL and DMAC2L and NSF and ATP5F1A and ATP5F1B and ATP5F1C and ATP5F1D and ATP5F1E and ATP5PB and ATP5MC1 and ATP5ME and ATP5PF and ATP5PO and ATP5MF) or (ATP5PD and ATP5MG and ATP5MGL and DMAC2L and NSF and ATP5F1A and ATP5F1B and ATP5F1C and ATP5F1D and ATP5F1E and ATP5PB and ATP5MC1 and ATP5ME and ATP5PF and ATP5PO and ATP5MF) or (ATP5PD and ATP5MG and ATP5MGL and DMAC2L and NSF and ATP5F1A and ATP5F1B and ATP5F1C and ATP5F1D and ATP5F1E and ATP5PB and ATP5MC1 and ATP5ME and ATP5PF and ATP5PO and ATP5MF) or (ATP5PD and ATP5MG and ATP5MGL and DMAC2L and NSF and ATP5F1A and ATP5F1B and ATP5F1C and ATP5F1D and ATP5F1E and ATP5PB and ATP5MC1 and ATP5ME and ATP5PF and ATP5PO and ATP5MF) or (ATP5PD and ATP5MG and ATP5MGL and DMAC2L and NSF and ATP5F1A and ATP5F1B and ATP5F1C and ATP5F1D and ATP5F1E and ATP5PB and ATP5MC1 and ATP5ME and ATP5PF and ATP5PO and ATP5MF) or (ATP5PD and ATP5MG and ATP5MGL and DMAC2L and NSF and ATP5F1A and ATP5F1B and ATP5F1C and ATP5F1D and ATP5F1E and ATP5PB and ATP5MC1 and ATP5ME and ATP5PF and ATP5PO and ATP5MF) or (ATP5PD and ATP5MG and ATP5MGL and DMAC2L and NSF and ATP5F1A and ATP5F1B and ATP5F1C and ATP5F1D and ATP5F1E and ATP5PB and ATP5MC1 and ATP5ME and ATP5PF and ATP5PO and ATP5MF) or (ATP5PD and ATP5MG and ATP5MGL and DMAC2L and NSF and ATP5F1A and ATP5F1B and ATP5F1C and

Subsystem: Oxidative Phosphorylation